One subsystem of EMBL GEMs Phaeobacter gallaeciensis JL2886, a genome-scale metabolic model of Phaeobacter gallaeciensis JL2886: 4 reactions and 5 genes.
The model file names no subsystems; reactions are grouped by the subsystem or pathway that their identifiers have in BiGG, VMH, KEGG or MetaCyc, so a group may be only a fragment of its pathway.

- FAD + Glycerol 3-phosphate -> Dihydroxyacetone phosphate + FADH2 in the cytosol. Glycerol-3-phosphate dehydrogenase (FAD) (EC 1.1.99.5), encoded by WP_065271143.1.
- Myo-Inositol + NAD+ -> H+ + NADH + 2-Inosose in the cytosol. Inositol 2-dehydrogenase (EC 1.1.1.18), encoded by WP_065270336.1.
- Acetoacetate + Succinyl-CoA -> Acetoacetyl-CoA + Succinate in the cytosol. 3-oxoacid CoA-transferase (Succinyl-CoA: acetoacetate) (EC 2.8.3.5), encoded by WP_065272698.1 or WP_065272699.1 or (WP_065272698.1 and WP_065272699.1).
- ATP + Phosphate + Pyruvate -> AMP + H+ + Phosphoenolpyruvate + Diphosphate in the cytosol. Pyruvate,phosphate dikinase. (EC 2.7.9.1), encoded by WP_065272726.1.

Subsystem: Central Metabolism